One subsystem of SRR9220806.asm1 (Gibbons-Lab/2021_microbiome_course_data), a genome-scale metabolic model of an organism or community that the file does not name: 3 reactions and 2 genes.
The model file names no subsystems; reactions are grouped by the subsystem or pathway that their identifiers have in BiGG, VMH, KEGG or MetaCyc, so a group may be only a fragment of its pathway.

reaction | equation | compartment | EC | gene rule | PMID
FUCpts | L-fuculose [extracellular space] + Phosphoenolpyruvate [cytosol] => L-Fuculose 1-phosphate [cytosol] + Pyruvate [cytosol] | several | - | - | -
GLCADpts | Alpha D-glucose [extracellular space] + Phosphoenolpyruvate [cytosol] => Alpha-D-glucose 6 phosphate [cytosol] + Pyruvate [cytosol] | several | - | k141_13_60 | -
D-sorbitol transport via PEP:Pyr PTS | Phosphoenolpyruvate [cytosol] + D-Sorbitol [extracellular space] => Pyruvate [cytosol] + D-Sorbitol 6-phosphate [cytosol] | several | - | k141_14_132 | -

Subsystem: PEP-dependent transporter